One subsystem of Ruminococcus flavefaciens_17 (ewi-byte/CowmunityModel), a genome-scale metabolic model of Ruminococcus flavefaciens 17: 21 reactions and 9 genes.
The model file names no subsystems; reactions are grouped by the subsystem or pathway that their identifiers have in BiGG, VMH, KEGG or MetaCyc, so a group may be only a fragment of its pathway.

1. protoheme ferro-lyase (protoporphyrin-forming), EC 4.99.1.1
   Heme + 2 H+ -> Protoporphyrin + Fe2+  (cytosol_0)
   Genes: unknown gene

2. Protoporphyrinogen-IX:oxygen oxidoreductase, EC 1.3.3.4
   6 H2O + 2 Protoporphyrin -> 3 O2 + 2 ProtoporphyrinogenIX  (cytosol_0)
   Genes: unknown gene

3. Coproporphyrinogen:oxygen oxidoreductase(decarboxylating), EC 1.3.3.3
   2 H2O + 2 CO2 + ProtoporphyrinogenIX -> O2 + 2 H+ + CoproporphyrinogenIII  (cytosol_0)
   Genes: unknown gene

4. Uroporphyrinogen-III carboxy-lyase, EC 4.1.1.37
   4 CO2 + CoproporphyrinogenIII -> 4 H+ + UroporphyrinogenIII  (cytosol_0)
   Genes: unknown gene

5. S-Adenosyl-L-methionine:uroporphyrin-III C-methyltransferase, EC 2.1.1.107
   2 S-Adenosyl-L-methionine + UroporphyrinogenIII -> 2 S-Adenosyl-homocysteine + H+ + Precorrin 2  (cytosol_0)
   Genes: unknown gene

6. S-Adenosyl-L-methionine:uroporphyrin-III C-methyltransferase, EC 1.3.1.76
   NAD + Precorrin 2 -> NADH + 2 H+ + Sirohydrochlorin  (cytosol_0)
   Genes: unknown gene

7. S-Adenosyl-L-methionine:uroporphyrin-III C-methyltransferase, EC 4.99.1.4
   Sirohydrochlorin + Fe2+ -> 2 H+ + Siroheme  (cytosol_0)
   Genes: unknown gene

8. sirohydrochlorin cobalt-lyase, EC 4.99.1.3
   Co2+ + Sirohydrochlorin <-> 2 H+ + Cobalt-precorrin 2  (cytosol_0)
   Genes: fig|1030842.4.peg.885

9. Nicotinate-nucleotide:dimethylbenzimidazole phospho-D-ribosyltransferase, EC 2.4.2.21
   Nicotinate ribonucleotide + Dimethylbenzimidazole <-> H+ + Niacin + alpha-Ribazole 5'-phosphate  (cytosol_0)
   Genes: fig|1030842.4.peg.3130

10. alpha-ribazole 5-phosphate phosphatase, EC 3.1.3.73
   H2O + alpha-Ribazole 5'-phosphate -> Phosphate + alpha-Ribazole  (cytosol_0)
   Genes: fig|1030842.4.peg.3126

11. Adenosylcobalamin 5'-phosphate synthase, EC 2.7.8.26
   alpha-Ribazole + Adenosylcobinamide-GDP <-> H+ + GMP + Calomide  (cytosol_0)
   Genes: fig|1030842.4.peg.3128

12. ATP:cobinamide Cobeta-adenosyltransferase, EC 2.5.1.17
   ATP + H+ + Cobinamide <-> Triphosphate + Adenosyl cobinamide  (cytosol_0)
   Genes: fig|1030842.4.peg.718

13. ATP:cob(I)yrinic acid-a,c-diamide Cobeta-adenosyltransferase, EC 2.5.1.17
   ATP + H+ + Cob(I)yrinate diamide <-> Triphosphate + Adenosyl cobyrinate diamide  (cytosol_0)
   Genes: fig|1030842.4.peg.718

14. adenosylcobyric acid synthase (glutamine-hydrolysing), EC 6.3.5.10
   4 H2O + 4 ATP + 4 L-Glutamine + Adenosyl cobyrinate diamide <-> 4 ADP + 4 Phosphate + 4 L-Glutamate + 4 H+ + Adenosylcobyric acid  (cytosol_0)
   Genes: fig|1030842.4.peg.3124

15. L-Glutamate:tRNA(Glu) ligase (AMP-forming), EC 6.1.1.17, 6.1.1.24
   ATP + L-Glutamate + tRNA-Glu -> PPi + AMP + H+ + L-Glutamyl-tRNA-Glu  (cytosol_0)
   Genes: fig|1030842.4.peg.89

16. adenosylcobyric acid:(R)-1-aminopropan-2-yl phosphate ligase, EC 6.3.1.10
   ATP + (R)-1-Aminopropan-2-yl phosphate + Adenosylcobyric acid <-> ADP + Phosphate + H+ + Adenosyl cobinamide phosphate  (cytosol_0)
   Genes: fig|1030842.4.peg.3125

17. Adenosyl cobinamide phosphate guanyltransferase, EC 2.7.7.62
   GTP + Adenosyl cobinamide phosphate -> PPi + H+ + Adenosylcobinamide-GDP  (cytosol_0)
   Genes: unknown gene

18. adenosylcobyric acid:(R)-1-aminopropan-2-ol ligase (ADP-forming), EC 6.3.1.10
   ATP + 1-Aminopropan-2-ol + Adenosylcobyric acid <-> ADP + Phosphate + H+ + Adenosyl cobinamide  (cytosol_0)
   Genes: fig|1030842.4.peg.3125

19. rxn04413, EC 2.7.1.156
   GTP + Adenosyl cobinamide -> GDP + H+ + Adenosyl cobinamide phosphate  (cytosol_0)
   Genes: unknown gene

20. cobyrinate:L-glutamine amido-ligase (ADP-forming), EC 6.3.5.11
   2 H2O + 2 ATP + 2 L-Glutamine + Cobyrinate -> 2 ADP + 2 Phosphate + 2 L-Glutamate + 2 H+ + Cob(II)yrinate diamide  (cytosol_0)

21. cob(II)yrinic acid-a,c-diamide:FMN oxidoreductase, EC 1.16.8.1
   FMNH2 + 2 Cob(II)yrinate diamide <-> FMN + 3 H+ + 2 Cob(I)yrinate diamide  (cytosol_0)
   Genes: fig|1030842.4.peg.1405

Subsystem: Porphyrin and chlorophyll metabolism